One subsystem of Lahtvee2016 - Automatically generated model for S. cerevisiae - tmp36_1 (BioModels MODEL1511100025), a genome-scale metabolic model of Saccharomyces cerevisiae: 18 reactions.

reaction | equation | compartment | EC | gene rule | PMID
Aspartokinase | ATP + L-aspartate → ADP + 4-phospho-L-aspartate | cytosol | 2.7.2.4 | - | -
Aspartate-semialdehyde dehydrogenase | NADPH + 4-phospho-L-aspartate → NADP(+) + L-aspartate 4-semialdehyde + phosphate | cytosol | 1.2.1.11 | - | -
Homoserine dehydrogenase | NADH + L-aspartate 4-semialdehyde → NAD(+) + L-homoserine | cytosol | 1.1.1.3 | - | -
Homoserine kinase | ATP + L-homoserine → ADP + O-phospho-L-homoserine | cytosol | 2.7.1.39 | - | -
Threonine synthase | O-phospho-L-homoserine + H2O → L-threonine + phosphate | cytosol | 4.2.3.1 | - | -
Threonine dehydrogenase | NAD(+) + L-threonine + H2O → NADH + acetate + glycine | cytosol | 1.1.1.103 | - | -
Aminomethyltransferase, mitochondrial | tetrahydrofolate + NAD(+) + glycine → 5,10-methylenetetrahydrofolate + NADH + CO2 + NH3 | cytosol | 2.1.2.10 | - | -
Serine hydroxymethyltransferase, cytosolic | tetrahydrofolate + L-serine ⇌ 5,10-methylenetetrahydrofolate + glycine + H2O | cytosol | 2.1.2.1 | - | -
Low specificity L-threonine aldolase | acetaldehyde + glycine → L-threonine | cytosol | 4.1.2.5 | - | -
Alanine--glyoxylate aminotransferase 1 | glyoxylate + L-alanine ⇌ glycine + pyruvate | cytosol | 2.6.1.44 | - | -
D-3-phosphoglycerate dehydrogenase 1 | NAD(+) + 3-phospho-D-glycerate → NADH + 3-phosphonooxypyruvate | cytosol | 1.1.1.95 | - | -
Phosphoserine aminotransferase | 3-phosphonooxypyruvate + L-glutamate → O-phosphoserine + 2-oxoglutarate | cytosol | 2.6.1.52 | - | -
Phosphoserine phosphatase | O-phosphoserine + H2O → L-serine + phosphate | cytosol | 3.1.3.3 | - | -
Cystathionine beta-synthase | L-serine + homocysteine → L-cystathionine + H2O | cytosol | 4.2.1.22 | - | -
Homoserine dehydrogenase | NADPH + L-aspartate 4-semialdehyde → NADP(+) + L-homoserine | cytosol | 1.1.1.3 | - | -
Threonine dehydratase, mitochondrial | L-threonine → 2-oxobutanoate + NH3 | mitochondria | 4.3.1.19 | - | -
Serine hydroxymethyltransferase, mitochondrial | tetrahydrofolate + L-serine ⇌ 5,10-methylenetetrahydrofolate + glycine + H2O | mitochondria | 2.1.2.1 | - | -
Aminomethyltransferase, mitochondrial | tetrahydrofolate [mitochondria] + NAD(+) [mitochondria] + glycine [mitochondria] → 5,10-methylenetetrahydrofolate [mitochondria] + NADH [mitochondria] + CO2 [cytosol] + NH3 [cytosol] | several | 2.1.2.10 | - | -

Subsystem: Glycine, serine, and threonine metabolism